370_genome (pavan-kumar-s/community_modelling): UTP and CTP dephosphorylation I
Organism: an organism or community that the file does not name
3 reactions and 33 genes.

1. ATP phosphohydrolase (protein-secreting), EC 7.6.2.2, 3.6.3.44
   H2O + ATP => H+ + ADP + Phosphate  (cytosol)
   Genes: (NODE_1_911130_908266 and (NODE_1_1170925_1169240 or NODE_1_583879_584742 or NODE_1_495699_496640 or NODE_1_346601_345762 or NODE_1_1120526_1119153 or NODE_1_232847_233662 or NODE_1_136682_137443 or NODE_1_511990_512814 or NODE_1_112730_113473 or NODE_1_233730_234515 or NODE_1_1141759_1141013 or NODE_2_648113_646245 or NODE_2_645998_644211 or NODE_2_233839_232064 or NODE_2_631911_630004 or NODE_2_343845_343096 or NODE_2_231716_229923 or NODE_2_121357_119819 or NODE_2_622816_621173 or NODE_2_78955_79710 or NODE_2_138198_137458 or NODE_2_65763_65044 or NODE_2_300305_299544 or NODE_2_329196_330677 or NODE_3_499146_500021 or NODE_3_467493_468266) and NODE_3_135113_133578 and NODE_3_132459_131095 and NODE_3_133469_132582 and NODE_3_79444_78668) or NODE_2_594363_593176
   KEGG R00086; MetaNetX MNXR96131

2. UTP:ammonia ligase(ADP-forming), EC 6.3.4.2
   ATP + UTP + NH3 => 2 H+ + ADP + Phosphate + CTP  (cytosol)
   Genes: NODE_1_527894_529522
   KEGG R00571; MetaNetX MNXR96944

3. UTP:L-glutamine amido-ligase (ADP-forming), EC 6.3.4.2
   H2O + ATP + L-Glutamine + UTP => 2 H+ + ADP + Phosphate + L-Glutamate + CTP  (cytosol)
   Genes: NODE_1_527894_529522
   KEGG R00573; MetaNetX MNXR96945

Genes: NODE_1_911130_908266, NODE_1_1170925_1169240, NODE_1_583879_584742, NODE_1_495699_496640, NODE_1_346601_345762, NODE_1_1120526_1119153, NODE_1_232847_233662, NODE_1_136682_137443, NODE_1_511990_512814, NODE_1_112730_113473, NODE_1_233730_234515, NODE_1_1141759_1141013, NODE_2_648113_646245, NODE_2_645998_644211, NODE_2_233839_232064, NODE_2_631911_630004, NODE_2_343845_343096, NODE_2_231716_229923, NODE_2_121357_119819, NODE_2_622816_621173, NODE_2_78955_79710, NODE_2_138198_137458, NODE_2_65763_65044, NODE_2_300305_299544, NODE_2_329196_330677, NODE_3_499146_500021, NODE_3_467493_468266, NODE_3_135113_133578, NODE_3_132459_131095, NODE_3_133469_132582, NODE_3_79444_78668, NODE_2_594363_593176, NODE_1_527894_529522